AGORA2 Helicobacter pylori Hp P 16: Bile acid metabolism
Organism: Helicobacter pylori Hp P 16
3 reactions and 1 gene.
Reactions are grouped by the subsystem they have in other AGORA2 strains.

reaction | equation | compartment | EC | gene rule | PMID
7alpha,12alpha-dihydroxy-3-oxochol-4-enoate hydro-lyase | 7alpha,12alpha-Dihydroxy-3-oxochol-4-enoate <-> H2O + 12alpha-Hydroxy-3-oxochola-4,6-dienoate | cytoplasm | - | WP_000955607.1 | -
Glycodeoxycholate hydrolysis by bile salt hydrolase (EC 3.5.1.24), periplasmatic | Glycodeoxycholic Acid + H2O -> deoxycholic acid + Glycine + H+ | periplasm | - | - | -
Taurodeoxycholate hydrolysis by bile salt hydrolase (EC 3.5.1.24), periplasmatic | H2O + Taurodeoxycholic acid -> deoxycholic acid + Taurine | periplasm | - | - | -